Pathway: Vitamin B6 metabolism - Paraburkholderia sp. PGU19
KEGG pathway papg00750
Organism: Paraburkholderia sp. PGU19 (Prokaryotes > Bacteria > Betaproteobacteria > Burkholderiales)
The steps and any description are KEGG's general ones. This genome's genes are matched to them by orthology.
Only part of this genome's gene assignments is listed here.
Class: Metabolism > Metabolism of cofactors and vitamins

[Reactions]
2-Oxo-3-hydroxy-4-phosphobutanoate <=> O-Phospho-4-hydroxy-L-threonine. O-Phospho-4-hydroxy-L-threonine + 2-Oxoglutarate <=> 2-Oxo-3-hydroxy-4-phosphobutanoate + L-Glutamate (R05085, EC 2.6.1.52). Catalysed by phosphoserine aminotransferase: serC-1 (PPGU19_008930).
O-Phospho-4-hydroxy-L-threonine => 2-Amino-3-oxo-4-phosphonooxybutyrate. O-Phospho-4-hydroxy-L-threonine + NAD+ <=> 2-Amino-3-oxo-4-phosphonooxybutyrate + NADH + H+ (R05681, EC 1.1.1.262). Catalysed by 4-hydroxythreonine-4-phosphate dehydrogenase: pdxA_1 (PPGU19_004150), pdxA2 (PPGU19_017450).
2-Amino-3-oxo-4-phosphonooxybutyrate => 3-Amino-2-oxopropyl phosphate. 2-Amino-3-oxo-4-phosphonooxybutyrate <=> 3-Amino-2-oxopropyl phosphate + CO2 (R07406, EC 1.1.1.262). Catalysed by 4-hydroxythreonine-4-phosphate dehydrogenase: pdxA_1, pdxA2.
